Ubiquinone and other terpenoid-quinone biosynthesis in Zymomonas mobilis subsp. mobilis (strain ATCC 10988 / DSM 424 / LMG 404 / NCIMB 8938 / NRRL B-806 / ZM1)
Subsystem of Path2Models BMID000000142374, a genome-scale metabolic model of Zymomonas mobilis subsp. mobilis (strain ATCC 10988 / DSM 424 / LMG 404 / NCIMB 8938 / NRRL B-806 / ZM1). It holds 17 reactions and 12 genes.
The model assigns no subsystems; reactions are grouped by the KEGG pathway of their KEGG reaction, so a group may be only a fragment of its pathway. Arrows are two-way because the pipeline did not curate directions.

1. S-adenosyl-L-methionine:3-(all-trans-octaprenyl)benzene-1,2-diol 2-O-methyltransferase (MNXR3953_i), EC 2.1.1.222, 2.1.1.64
   H(+) + 2-methoxy-6-(all-trans-octaprenyl)phenol + S-adenosyl-L-homocysteine <=> S-adenosyl-L-methionine + 3-(all-trans-octaprenyl)benzene-1,2-diol  (intracellular)
   Genes: Zmob_1485

2. R04987 (MNXR15867_i), EC 1.14.13.-
   3-(all-trans-octaprenyl)benzene-1,2-diol + H2O + NADP(+) <=> H(+) + 2-octaprenylphenol + dioxygen + NADPH  (intracellular)
   Genes: Zmob_0141

3. 2-polyprenylphenol,NADPH:oxygen oxidoreductase (6-hydroxylating) (MNXR18370_i)
   H2O + NADP(+) + 2-Polyprenyl-6-hydroxyphenol <=> H(+) + dioxygen + 2-Polyprenylphenol + NADPH  (intracellular)
   Genes: Zmob_0141

4. R08775 (MNXR60918_i), EC 1.14.13.-
   H2O + NADP(+) + 2-Polyprenyl-3-methyl-5-hydroxy-6-methoxy-1,4-benzoquinone <=> H(+) + dioxygen + NADPH + 2-Polyprenyl-3-methyl-6-methoxy-1,4-benzoquinone  (intracellular)
   Genes: Zmob_1471

5. R08774 (MNXR60917_i), EC 2.1.1.201
   S-adenosyl-L-homocysteine + 2-Polyprenyl-3-methyl-6-methoxy-1,4-benzoquinone <=> S-adenosyl-L-methionine + 2-Polyprenyl-6-methoxy-1,4-benzoquinone  (intracellular)
   Genes: Zmob_0142

6. R08773 (MNXR18374_i), EC 1.14.13.-
   H2O + 2-Polyprenyl-6-methoxy-1,4-benzoquinone <=> dioxygen + 2-Polyprenyl-6-methoxyphenol  (intracellular)
   Genes: Zmob_1436

7. S-adenosyl-L-methionine:3-polyprenylcatechol 1-O-methyltransferase (MNXR18371_i), EC 2.1.1.222
   H(+) + S-adenosyl-L-homocysteine + 2-Polyprenyl-6-methoxyphenol <=> S-adenosyl-L-methionine + 2-Polyprenyl-6-hydroxyphenol  (intracellular)
   Genes: Zmob_1485

8. R08781 (MNXR60921_i), EC 2.1.1.114, 2.1.1.64
   S-adenosyl-L-homocysteine + Ubiquinone <=> S-adenosyl-L-methionine + 2-Polyprenyl-3-methyl-5-hydroxy-6-methoxy-1,4-benzoquinone  (intracellular)
   Genes: Zmob_1485

9. R05614 (MNXR59897_i), EC 2.1.1.64
   H(+) + S-adenosyl-L-homocysteine + Ubiquinone-8 <=> S-adenosyl-L-methionine + 5-hydroxy-6-methoxy-3-methyl-2-octaprenyl-1,4-benzoquinone  (intracellular)
   Genes: Zmob_1485

10. R06859 (MNXR60302_i), EC 2.1.1.163
   H(+) + Phylloquinone + S-adenosyl-L-homocysteine <=> S-adenosyl-L-methionine + demethylphylloquinone  (intracellular)
   Genes: Zmob_0142

11. S-adenosyl-L-methione:demethylmenaquinone methyltransferase (MNXR59755_i), EC 2.1.1.163
   H(+) + S-adenosyl-L-homocysteine + Menaquinone <=> S-adenosyl-L-methionine + 2-Demethylmenaquinone  (intracellular)
   Genes: Zmob_0142

12. methyltransferase (MNXR56039_i), EC 2.1.1.163, 2.1.1.201
   H(+) + S-adenosyl-L-homocysteine + 2-Octaprenyl-3-methyl-6-methoxy-1,4-benzoquinone <=> S-adenosyl-L-methionine + 6-methoxy-2-octaprenyl-1,4-benzoquinone  (intracellular)
   Genes: Zmob_0142

13. R04989 (MNXR36135_i), EC 1.14.13.-
   2-methoxy-6-(all-trans-octaprenyl)phenol + dioxygen + NADPH <=> 6-methoxy-2-octaprenyl-1,4-benzoquinone + H2O + NADP(+)  (intracellular)
   Genes: Zmob_1436

14. R04984 (MNXR59753_i), EC 1.14.13.-
   H(+) + H2O + NADP(+) + 2-Hexaprenyl-3-methyl-5-hydroxy-6-methoxy-1,4-benzoquinone <=> H(+) + dioxygen + NADPH + 2-Hexaprenyl-3-methyl-6-methoxy-1,4-benzoquinone  (intracellular)
   Genes: Zmob_1471

15. L-tyrosine:2-oxoglutarate aminotransferase (MNXR32524_i), EC 2.6.1.1, 2.6.1.5, 2.6.1.57, 2.6.1.9
   2-oxoglutarate + L-tyrosine zwitterion <=> 3-(4-hydroxyphenyl)pyruvate + L-glutamate  (intracellular)
   Genes: Zmob_0884 or Zmob_0956 or Zmob_1087 or Zmob_1197 or Zmob_1746 or Zmob_0366

16. Polyisopentenylpyrolinate:4-hydroxybenzoate nonaprenyltransferase (MNXR59756_i), EC 2.5.1.-, 2.5.1.39
   H(+) + diphosphate(3-) + 4-Hydroxy-3-polyprenylbenzoate <=> 4-hydroxybenzoate + all-trans-Polyprenyl diphosphate  (intracellular)
   Genes: Zmob_1689

17. all-trans-octaprenyl-diphosphate:4-hydroxybenzoate 3-octaprenyltransferase (MNXR55621_i), EC 2.5.1.-, 2.5.1.39
   4-hydroxybenzoate + all-trans-Octaprenyl diphosphate <=> diphosphate(3-) + 4-hydroxy-3-octaprenylbenzoate  (intracellular)
   Genes: Zmob_1689